Cardiolipin Biosynthesis CL(16:0/16:0/16:1(11Z)/22:1(11Z)) (PW012421)

Organism: Saccharomyces cerevisiae S288C
Source: YMDB

Proteins:
Probable 1-acyl-sn-glycerol-3-phosphate acyltransferase (SLC1, YDL052C, P33333); Glycerol-3-phosphate O-acyltransferase 1 (GPT1, YBL011W, P32784); Glycerol-3-phosphate O-acyltransferase 2 (GPT2, YKR067W, P36148); Lysophospholipid acyltransferase (ALE1, YOR175C, Q08548); CDP-diacylglycerol--glycerol-3-phosphate 3-phosphatidyltransferase (PGS1, YCL004W, P25578); Phosphatidate cytidylyltransferase (CDS1, YBR029C, P38221); Cardiolipin synthase (CRD1, YDL142C, Q07560); Lipase 5 (TGL5, YOR081C, Q12043); Lipase 4 (TGL4, YKR089C, P36165); Phosphatidylglycerophosphatase GEP4, mitochondrial (GEP4, YHR100C, P38812); Taz1p (N1NWI7); Cld1p (N1P9W4); Mitochondrial distribution and morphology protein 35 (MDM35, YKL053C-A, O60200); Mitochondrial distribution and morphology protein 10 (MDM10, YAL010C, P18409); Maintenance of mitochondrial morphology protein 1 (MMM1, YLL006W, P41800); Mitochondrial distribution and morphology protein 34 (MDM34, YGL219C, P53083); Phosphatidate cytidylyltransferase, mitochondrial (TAM41, YGR046W, P53230); Protein UPS1, mitochondrial (UPS1, YLR193C, Q05776); Lysophosphatidic acid:oleoyl-CoA acyltransferase 1 (LOA1, YPR139C, Q06508); Mitochondrial distribution and morphology protein 12 (MDM12, YOL009C, Q92328)

Metabolites:
Coenzyme A; Glycerol 3-phosphate; Pyrophosphate; LPA(16:0/0:0); Cytidine triphosphate; Palmityl-CoA; Dihydroxyacetone phosphate; Cytidine monophosphate; NADPH; NADP; hexadec-2-enoyl-CoA; palmitoyl-CoA; hydron; water; phosphate; PA(16:0/16:0); PA(16:0/16:1(9Z)); CL(16:0/16:0/16:1(11Z)/22:1(11Z)); 1-MLCL(0:0/16:0/16:0/16:0); 2-MLCL(16:0/16:0/16:0/0:0); CDP-DG(16:0/16:0); PGP(16:0/16:0); PG(16:0/16:0); Glycerone phosphate

Reactions of these enzymes among the pathway's metabolites:
1. PA(16:0/16:0) + hydron + Cytidine triphosphate => Pyrophosphate + CDP-DG(16:0/16:0); enzyme: Phosphatidate cytidylyltransferase (CDS1), Phosphatidate cytidylyltransferase, mitochondrial (TAM41)
2. CDP-DG(16:0/16:0) + Glycerol 3-phosphate => PGP(16:0/16:0) + hydron + Cytidine monophosphate; enzyme: CDP-diacylglycerol--glycerol-3-phosphate 3-phosphatidyltransferase (PGS1)
3. PGP(16:0/16:0) + water => phosphate + PG(16:0/16:0); enzyme: Phosphatidylglycerophosphatase GEP4, mitochondrial (GEP4)
4. PG(16:0/16:0) + CDP-DG(16:0/16:0) => Cytidine monophosphate + Hydrogen Ion + CL(16:0/16:0/16:1(11Z)/22:1(11Z)); enzyme: Cardiolipin synthase (CRD1)
5. CL(16:0/16:0/16:1(11Z)/22:1(11Z)) => 1-MLCL(0:0/16:0/16:0/16:0); enzyme: Cld1p (N1P9W4)
6. 2-MLCL(16:0/16:0/16:0/0:0) => CL(16:0/16:0/16:1(11Z)/22:1(11Z)); enzyme: Taz1p (N1NWI7)